A KEGG organism pathway
Organism: Bradyrhizobium sp. RDM4 (Prokaryotes > Bacteria > Alphaproteobacteria > Bradyrhizobium)
Genes are placed on KEGG's reference pathway by orthology. The organism may not use every step.
Only part of this genome's gene assignments is listed here.

Reactions:
  5-Dehydro-4-deoxy-D-glucarate <=> 2,5-Dioxopentanoate. 5-Dehydro-4-deoxy-D-glucarate <=> 2,5-Dioxopentanoate + H2O + CO2 (R02279, EC 4.2.1.41). Catalysed by 5-dehydro-4-deoxyglucarate dehydratase: kdgD (ACKN7S_22525).
  D-Galactarate <=> 5-Dehydro-4-deoxy-D-glucarate. D-Galactarate <=> 5-Dehydro-4-deoxy-D-glucarate + H2O (R05608, EC 4.2.1.42). Catalysed by galactarate dehydratase: garD (ACKN7S_22510).

Name of this pathway: Ascorbate and aldarate metabolism - Bradyrhizobium sp. RDM4
KEGG pathway brar00053
Class: Metabolism > Carbohydrate metabolism
